Pathway: Mismatch repair - Yersinia pestis PBM19
KEGG pathway ypw03430
Organism: Yersinia pestis PBM19 (Prokaryotes > Bacteria > Enterobacteria > Yersinia)
Derived from the reference map by orthology, which does not show that the pathway is active here.
Class: Genetic Information Processing > Replication and repair

DNA mismatch repair (MMR) is a highly conserved biological pathway that plays a key role in maintaining genomic stability. MMR corrects DNA mismatches generated during DNA replication, thereby preventing mutations from becoming permanent in dividing cells. MMR also suppresses homologous recombination and was recently shown to play a role in DNA damage signaling. Defects in MMR are associated with genome-wide instability, predisposition to certain types of cancer including HNPCC, resistance to certain chemotherapeutic agents, and abnormalities in meiosis and sterility in mammalian systems. The Escherichia coli MMR pathway has been extensively studied and is well characterized. In E. coli, the mismatch-activated MutS-MutL-ATP complex licenses MutH to incise the nearest unmethylated GATC sequence. UvrD and an exonuclease generate a gap. This gap is filled by pol III and DNA ligase. The GATC sites are then methylated by Dam. Several human MMR proteins have been identified based on their homology to E. coli MMR proteins. These include human homologs of MutS and MutL. Although E. coli MutS and MutL proteins are homodimers, human MutS and MutL homologs are heterodimers. The role of hemimethylated dGATC sites as a signal for strand discrimination is not conserved from E. coli to human. Human MMR is presumed to be nick-directed in vivo, and is thought to discriminate daughter and template strands using a strand-specific nick.

Genes:
  mutS (CH59_2695): DNA mismatch repair protein MutS [K03555]
  mutL (CH59_1490): DNA mismatch repair protein mutL [K03572]
  mutH (CH59_1075): DNA mismatch repair endonuclease MutH [K03573]
  uvrD (CH59_1776): DNA helicase II [K03657; EC 5.6.2.4]
  CH59_280: hypothetical protein [K01141; EC 3.1.11.1]
  xseA (CH59_3200): exodeoxyribonuclease VII, large subunit [K03601; EC 3.1.11.6]
  xseB (CH59_2885): exodeoxyribonuclease VII, small subunit [K03602; EC 3.1.11.6]
  recJ (CH59_974): single-stranded-DNA-specific exonuclease RecJ [K07462; EC 3.1.-.-]
  ssb (CH59_1540): single-stranded DNA-binding protein [K03111]
  dnaE (CH59_800): DNA polymerase III [K02337; EC 2.7.7.7]
  dnaE (CH59_4385): DNA polymerase III [K02337; EC 2.7.7.7]
  dnaN (CH59_2053): DNA polymerase III, beta subunit [K02338; EC 2.7.7.7]
  dnaX (CH59_2943): DNA polymerase III, subunit gamma and tau [K02343; EC 2.7.7.7]
  holA (CH59_3481): DNA polymerase III, delta subunit [K02340; EC 2.7.7.7]
  holB (CH59_230): DNA polymerase III, delta' subunit [K02341; EC 2.7.7.7]
  dnaQ (CH59_771): DNA polymerase III, epsilon subunit [K02342; EC 2.7.7.7]
  holE (CH59_3385): DNA polymerase III subunit theta [K02345; EC 2.7.7.7]
  CH59_2605: DNA polymerase III chi subunit, HolC family protein [K02339; EC 2.7.7.7]
  holD (CH59_1434): DNA polymerase III subunit psi [K02344; EC 2.7.7.7]
  ligA (CH59_3080): DNA ligase, NAD-dependent [K01972; EC 6.5.1.2]
  CH59_2135: NAD-dependent DNA ligase adenylation domain protein [K01972; EC 6.5.1.2]
  dam (CH59_2246): DNA adenine methylase family protein [K06223; EC 2.1.1.72]
  CH59_4035: D12 class N6 adenine-specific DNA methyltransferase family protein [K06223; EC 2.1.1.72]
